Selenocompound metabolism in Gardnerella vaginalis
Subsystem of 2702.527 (emmamglass/bacterialvaginosis_interactions), a genome-scale metabolic model of Gardnerella vaginalis. It holds 4 reactions and 11 genes.
The model file names no subsystems; reactions are grouped by the subsystem or pathway that their identifiers have in BiGG, VMH, KEGG or MetaCyc, so a group may be only a fragment of its pathway.
Gene identifiers with a prefix, such as pmob:HG718_01310, appear to be sequence matches in KEGG and can belong to other species.

- Selenate + ATP ⇌ PPi + Adenylylselenate in the cytosol. ATP:selenate adenylyltransferase (EC 2.7.7.4), encoded by pmob:HG718_01310 or abq:ABAZ39_06030 or gak:X907_0578 or azt:TSH58p_03810 or rpe:RPE_1761.
- Selenite + 3 NADPH + 4 H+ ⇌ 3 H2O + 3 NADP + Selenide in the cytosol. Hydrogen selenide:NADP+ oxidoreductase (EC 1.8.1.-, 1.8.1.9), encoded by tvo:TVG1183005 or gvg:HMPREF0421_20118 or tsm:ASU32_13775 or cmr:Cycma_1744.
- Methylselenic acid + 2 NADPH + 3 H+ ⇌ Methaneselenol + 2 H2O + 2 NADP in the cytosol. methaneselenol:NADP+ oxidoreductase (EC 1.8.1.9), encoded by tvo:TVG1183005 or gvg:HMPREF0421_20118 or tsm:ASU32_13775 or cmr:Cycma_1744.
- Selenohomocysteine + 5-Methyltetrahydropteroyltri-L-glutamate ⇌ Tetrahydropteroyltri-L-glutamate + Selenomethionine in the cytosol. 5-methyltetrahydropteroyltri-L-glutamate:L-selenohomocysteine Se-methyltransferase (EC 2.1.1.13, 2.1.1.14), encoded by gvh:HMPREF9231_0819 or daa:AKL17_2636.

Genes: pmob:HG718_01310, abq:ABAZ39_06030, gak:X907_0578, azt:TSH58p_03810, rpe:RPE_1761, tvo:TVG1183005, gvg:HMPREF0421_20118, tsm:ASU32_13775, cmr:Cycma_1744, gvh:HMPREF9231_0819, daa:AKL17_2636